acIB2_SEED_model (celawson87/reverseEcology): Glycerolipid metabolism
Organism: an organism or community that the file does not name
3 reactions and 11 genes.
The model file names no subsystems; reactions are grouped by the subsystem or pathway that their identifiers have in BiGG, VMH, KEGG or MetaCyc, so a group may be only a fragment of its pathway.

1. Glycerol:NAD+ oxidoreductase, EC 1.1.1.1
   NAD + Glycerol ⇌ H+ + NADH + D-Glyceraldehyde  (cytosol_0)
   Genes: acIB2-FNE-F8_CDS_3816 or acIB2-FNE-F8_CDS_3735 or acIB2-FNE-F8_CDS_2570 or acIB2-FNE-F8_CDS_2473 or acIB2-FNE-F8_CDS_2193

2. D-Glyceraldehyde:NAD+ oxidoreductase, EC 1.2.1.3
   H2O + NAD + D-Glyceraldehyde → 2 H+ + NADH + Glycerate  (cytosol_0)
   Genes: acIB2-FNE-F8_CDS_2582 or acIB2-FNE-F8_CDS_2310 or acIB2-FNE-F8_CDS_3127 or acIB2-FNE-F8_CDS_2827

3. ATP:glycerol 3-phosphotransferase, EC 2.7.1.30
   ATP + Glycerol ⇌ Glycerol-3-phosphate + ADP  (cytosol_0)
   Genes: acIB2-FNE-F8_CDS_3579 or acIB2-FNE-F8_CDS_2281

Genes: acIB2-FNE-F8_CDS_3816, acIB2-FNE-F8_CDS_3735, acIB2-FNE-F8_CDS_2570, acIB2-FNE-F8_CDS_2473, acIB2-FNE-F8_CDS_2193, acIB2-FNE-F8_CDS_3579, acIB2-FNE-F8_CDS_2281, acIB2-FNE-F8_CDS_2582, acIB2-FNE-F8_CDS_2310, acIB2-FNE-F8_CDS_3127, acIB2-FNE-F8_CDS_2827